One subsystem of 290054.0 (lanl/friendlyNets), a genome-scale metabolic model of Eubacterium coprostanoligenes: 15 reactions and 11 genes.
The model file names no subsystems; reactions are grouped by the subsystem or pathway that their identifiers have in BiGG, VMH, KEGG or MetaCyc, so a group may be only a fragment of its pathway.

1. L-arginine carboxy-lyase (agmatine-forming), EC 4.1.1.19
   L-Arginine + H+ -> Agmatine + CO2  (cytosol)
   Genes: MCI6254932.1

2. ATP:N-acetyl-L-glutamate 5-phosphotransferase, EC 2.7.2.8
   N-Acetyl-L-glutamate + ATP <-> n-acetylglutamyl-phosphate + ADP  (cytosol)
   Genes: MCI6254656.1

3. N-acetyl-L-glutamate-5-semialdehyde:NADP+ 5-oxidoreductase (phosphrylating), EC 1.2.1.38
   NADPH + H+ + n-acetylglutamyl-phosphate -> NADP + Phosphate + 2-Acetamido-5-oxopentanoate  (cytosol)
   Genes: MCI6254657.1

4. N2-Acetyl-L-ornithine:2-oxoglutarate aminotransferase, EC 2.6.1.11
   N-Acetylornithine + 2-Oxoglutarate <-> 2-Acetamido-5-oxopentanoate + L-Glutamate  (cytosol)
   Genes: MCI6254655.1

5. ATP:L-glutamate 5-phosphotransferase, EC 2.7.2.11
   L-Glutamate + ATP -> L-Glutamyl 5-phosphate + ADP  (cytosol)
   Genes: MCI6254805.1

6. L-glutamate-5-semialdehyde:NADP+ 5-oxidoreductase (phosphorylating), EC 1.2.1.41
   NADPH + H+ + L-Glutamyl 5-phosphate -> L-Glutamate5-semialdehyde + NADP + Phosphate  (cytosol)
   Genes: MCI6254806.1

7. L-glutamate 5-semialdehyde dehydratase (spontaneous)
   L-Glutamate5-semialdehyde -> H2O + H+ + 1-Pyrroline-5-carboxylate  (cytosol)

8. L-Proline:NADP+ 5-oxidoreductase, EC 1.5.1.2
   NADP + L-Proline <-> 1-Pyrroline-5-carboxylate + NADPH + 2 H+  (cytosol)
   Genes: MCI6253632.1

9. L-Proline:NAD+ 5-oxidoreductase, EC 1.5.1.2
   NAD + L-Proline <-> NADH + 2 H+ + 1-Pyrroline-5-carboxylate  (cytosol)
   Genes: MCI6253632.1

10. L-Ornithine:2-oxo-acid aminotransferase, EC 2.6.1.13
   L-Glutamate + L-Glutamate5-semialdehyde -> 2-Oxoglutarate + Ornithine  (cytosol)

11. L-ornithine carboxy-lyase (putrescine-forming), EC 4.1.1.17
   Ornithine + H+ -> Putrescine + CO2  (cytosol)
   Genes: MCI6254932.1

12. N2-Acetyl-L-ornithine amidohydrolase, EC 3.5.1.14, 3.5.1.16
   H2O + N-Acetylornithine <-> Acetate + Ornithine  (cytosol)
   Genes: MCI6254312.1

13. N-acetyl-L-citrulline amidohydrolase, EC 3.5.1.16
   N-Acetyl-L-citrulline + H2O <-> Acetate + Citrulline  (cytosol)
   Genes: MCI6254312.1

14. Carbamoyl-phosphate:L-ornithine carbamoyltransferase, EC 2.1.3.3
   Ornithine + Carbamoylphosphate -> Phosphate + H+ + Citrulline  (cytosol)
   Genes: MCI6254654.1

15. Urea-1-carboxylate amidohydrolase, EC 3.5.1.54
   Allophanate + H2O + 3 H+ -> 2 CO2 + 2 NH3  (cytosol)
   Genes: MCI6253506.1 and MCI6253505.1

Genes: MCI6254805.1, MCI6254932.1, MCI6254655.1, MCI6254656.1, MCI6253632.1, MCI6254312.1, MCI6254806.1, MCI6254657.1, MCI6253506.1, MCI6253505.1, MCI6254654.1

Subsystem: Arginine and proline metabolism